Lysine biosynthesis in an organism or community that the file does not name
Subsystem of bin59.mdl (vicru93/Community-scale-metabolic-modelling-in-AD), a genome-scale metabolic model of an organism or community that the file does not name. It holds 5 reactions and 6 genes.
The model file names no subsystems; reactions are grouped by the subsystem or pathway that their identifiers have in BiGG, VMH, KEGG or MetaCyc, so a group may be only a fragment of its pathway.

reaction | equation | compartment | EC | gene rule | PMID
UDP-N-acetylmuramoyl-L-alanyl-D-glutamate:(L)-meso-2,6-diaminoheptanedioate gamma-ligase (ADP-forming) | ATP + meso-2,6-Diaminopimelate + UDP-N-acetylmuramoyl-L-alanyl-D-glutamate -> ADP + Phosphate + H+ + UDP-N-acetylmuramoyl-L-alanyl-D-gamma-glutamyl-meso-2-6-diaminopimelate | cytosol | 6.3.2.13 | bin59.fa_assembly.RAST.CDS.682 and bin59.fa_assembly.RAST.CDS.682_mRNA | -
UDP-N-acetylmuramoyl-L-alanyl-D-glutamyl-meso-2,6-diaminoheptanedioate:D-alanyl-D-alanine ligase(ADP-forming) | ATP + Ala-Ala + UDP-N-acetylmuramoyl-L-alanyl-D-gamma-glutamyl-meso-2-6-diaminopimelate -> ADP + Phosphate + H+ + UDP-N-acetylmuramoyl-L-alanyl-D-glutamyl-6-carboxy-L-lysyl-D-alanyl- D-alanine | cytosol | 6.3.2.10, 6.3.2.15 | (bin59.fa_assembly.RAST.CDS.1475_mRNA and bin59.fa_assembly.RAST.CDS.1475) or (bin59.fa_assembly.RAST.CDS.1253_mRNA and bin59.fa_assembly.RAST.CDS.1253) | -
rxn03012 | L-2-Amino-6-oxopimelate -> H2O + H+ + tetrahydrodipicolinate | cytosol | 3.5.99.- | - | -
meso-2,6-diaminoheptanedioate carboxy-lyase (L-lysine-forming) | H+ + meso-2,6-Diaminopimelate -> CO2 + L-Lysine | cytosol | 4.1.1.20 | - | -
2,3,4,5-Tetrahydrodipicolinate:NADP+ oxidoreductase | NADPH + H+ + Dihydrodipicolinate -> NADP + tetrahydrodipicolinate | cytosol | 1.3.1.26 | - | -